Cardiolipin Biosynthesis CL(14:0/15:1(11Z)/18:0/25:1(11Z)) (PW008850)

Organism: Saccharomyces cerevisiae S288C
Source: YMDB

Reactions of these enzymes among the pathway's metabolites:
1. PA(14:0/15:1(11Z)) + Hydrogen Ion + Cytidine triphosphate => Pyrophosphate + CDP-DG(14:0/15:1(11Z)); enzyme: Phosphatidate cytidylyltransferase (CDS1), Phosphatidate cytidylyltransferase, mitochondrial (TAM41)
2. CDP-DG(14:0/15:1(11Z)) + Glycerol 3-phosphate => PGP(16:0/16:0) + Hydrogen Ion + Cytidine monophosphate; enzyme: CDP-diacylglycerol--glycerol-3-phosphate 3-phosphatidyltransferase (PGS1)
3. PGP(16:0/16:0) + water => phosphate + PG(16:0/16:0); enzyme: Phosphatidylglycerophosphatase GEP4, mitochondrial (GEP4)
4. PG(16:0/16:0) + CDP-DG(18:0/25:1(11Z)) => Cytidine monophosphate + Hydrogen Ion + CL(14:0/15:1(11Z)/18:0/25:1(11Z)); enzyme: Cardiolipin synthase (CRD1)
5. CL(14:0/15:1(11Z)/18:0/25:1(11Z)) => 1-MLCL(0:0/16:0/16:0/16:0); enzyme: Cld1p (N1P9W4)
6. 2-MLCL(16:0/16:0/16:0/0:0) => CL(14:0/15:1(11Z)/18:0/25:1(11Z)); enzyme: Taz1p (N1NWI7)

Proteins:
Probable 1-acyl-sn-glycerol-3-phosphate acyltransferase (SLC1, YDL052C, P33333); Glycerol-3-phosphate O-acyltransferase 1 (GPT1, YBL011W, P32784); Glycerol-3-phosphate O-acyltransferase 2 (GPT2, YKR067W, P36148); Lysophospholipid acyltransferase (ALE1, YOR175C, Q08548); CDP-diacylglycerol--glycerol-3-phosphate 3-phosphatidyltransferase (PGS1, YCL004W, P25578); Phosphatidate cytidylyltransferase (CDS1, YBR029C, P38221); Cardiolipin synthase (CRD1, YDL142C, Q07560); Lipase 5 (TGL5, YOR081C, Q12043); Lipase 4 (TGL4, YKR089C, P36165); Phosphatidylglycerophosphatase GEP4, mitochondrial (GEP4, YHR100C, P38812); Taz1p (N1NWI7); Cld1p (N1P9W4); Mitochondrial distribution and morphology protein 35 (MDM35, YKL053C-A, O60200); Mitochondrial distribution and morphology protein 10 (MDM10, YAL010C, P18409); Maintenance of mitochondrial morphology protein 1 (MMM1, YLL006W, P41800); Mitochondrial distribution and morphology protein 34 (MDM34, YGL219C, P53083); Phosphatidate cytidylyltransferase, mitochondrial (TAM41, YGR046W, P53230); Protein UPS1, mitochondrial (UPS1, YLR193C, Q05776); Lysophosphatidic acid:oleoyl-CoA acyltransferase 1 (LOA1, YPR139C, Q06508); Mitochondrial distribution and morphology protein 12 (MDM12, YOL009C, Q92328)

Metabolites:
Coenzyme A; Glycerol 3-phosphate; Pyrophosphate; LPA(16:0/0:0); Cytidine triphosphate; Palmityl-CoA; Dihydroxyacetone phosphate; Cytidine monophosphate; NADPH; NADP; hexadec-2-enoyl-CoA; palmitoyl-CoA; hydron; water; phosphate; PA(16:0/16:1(9Z)); CL(14:0/15:1(11Z)/18:0/25:1(11Z)); 1-MLCL(0:0/16:0/16:0/16:0); 2-MLCL(16:0/16:0/16:0/0:0); CDP-DG(14:0/15:1(11Z)); CDP-DG(18:0/25:1(11Z)); PA(14:0/15:1(11Z)); PGP(16:0/16:0); PG(16:0/16:0); Glycerone phosphate